One subsystem of SRR9275086.asm1 (Gibbons-Lab/2021_microbiome_course_data), a genome-scale metabolic model of an organism or community that the file does not name: 26 reactions and 10 genes.
The model file names no subsystems; reactions are grouped by the subsystem or pathway that their identifiers have in BiGG, VMH, KEGG or MetaCyc, so a group may be only a fragment of its pathway.

1. D-alanine-D-alanine dipeptidase, EC 3.4.13.22
   D-Alanyl-D-alanine + H2O => 2 D-Alanine  (cytosol)
   Genes: k141_47_190
   Rhea 20661, 20662; KEGG R07651; MetaNetX MNXR95675

2. L-alanyl-gamma-L-glutamate peptidase, EC 3.4.13.18
   L-alanine-L-glutamate + H2O => L-Alanine + L-Glutamate  (cytosol)
   Rhea 29335, 29336; MetaNetX MNXR101011

3. Murein D,D-endopeptidase (murein3px4p) (periplasm)
   H2O + Two disacharide linked murein units, tripeptide crosslinked tetrapeptide (A2pm->D-ala) (middle of chain) => Two linked disacharide tetrapeptide and tripeptide murein units (uncrosslinked, middle of chain)  (periplasm)
   MetaNetX MNXR101435

4. Murein lytic transglycosylase (murein4p3p) (periplasm)
   Two linked disacharide tetrapeptide and tripeptide murein units (uncrosslinked, middle of chain) => N-Acetyl-D-glucosamine(anhydrous)N-Acetylmuramyl-tripeptide + N-Acetyl-D-glucosamine(anhydrous)N-Acetylmuramyl-tetrapeptide  (periplasm)
   Genes: k141_11_113
   MetaNetX MNXR143246

5. N-Acetyl-D-glucosamine(anhydrous)N-Acetylmuramyl-tripeptide amidase (periplasm)
   N-Acetyl-D-glucosamine(anhydrous)N-Acetylmuramyl-tripeptide + H2O => L-alanine-D-glutamate-meso-2,6-diaminoheptanedioate + N-Acetyl-D-glucosamine(anhydrous)N-Acetylmuramic acid  (periplasm)
   MetaNetX MNXR95543

6. Tripeptide (LalaDgluMdap) transport via ABC system (periplasm)
   L-alanine-D-glutamate-meso-2,6-diaminoheptanedioate [periplasm] + ATP [cytosol] + H2O [cytosol] => L-alanine-D-glutamate-meso-2,6-diaminoheptanedioate [cytosol] + ADP [cytosol] + H+ [cytosol] + Phosphate [cytosol]
   Genes: k141_28_167 or (k141_28_134 and k141_28_136 and k141_47_491) or (k141_28_136 and k141_28_167 and k141_47_491) or (k141_28_167 and k141_47_489 and k141_47_491) or (k141_47_489 and k141_47_491 and k141_47_492)
   MetaNetX MNXR94970

7. UDP-N-acetylmuramate:L-alanyl-gamma-D-glutamyl-meso-diaminopimelate ligase
   L-alanine-D-glutamate-meso-2,6-diaminoheptanedioate + ATP + UDP-N-acetylmuramate => ADP + H+ + Phosphate + UDP-N-acetylmuramoyl-L-alanyl-D-gamma-glutamyl-meso-2,6-diaminopimelate  (cytosol)
   Genes: k141_28_175
   MetaNetX MNXR143440

8. GlcNAc-anhMurNAc tripeptide transport in via proton symport (periplasm)
   N-Acetyl-D-glucosamine(anhydrous)N-Acetylmuramyl-tripeptide [periplasm] + H+ [periplasm] => N-Acetyl-D-glucosamine(anhydrous)N-Acetylmuramyl-tripeptide [cytosol] + H+ [cytosol]
   MetaNetX MNXR95545

9. N-Acetyl-D-glucosamine(anhydrous)N-Acetylmuramyl-tripeptide beta -1,4-N-acetylglucosaminidase
   N-Acetyl-D-glucosamine(anhydrous)N-Acetylmuramyl-tripeptide + H2O => N-Acetyl-D-glucosamine + 1,6-anhydrous-N-Acetylmuramyl-tripeptide  (cytosol)
   Genes: k141_43_21
   MetaNetX MNXR95544

10. N-acetylglucosamine kinase, EC 2.7.1.59
   N-Acetyl-D-glucosamine + ATP => N-Acetyl-D-glucosamine 6-phosphate + ADP + H+  (cytosol)
   Rhea 17417, 17418; KEGG R01201; MetaNetX MNXR95249

11. Anhydrous-N-Acetylmuramyl-tripeptide amidase
   1,6-anhydrous-N-Acetylmuramyl-tripeptide + H2O => L-alanine-D-glutamate-meso-2,6-diaminoheptanedioate + 1,6-anhydrous-N-Acetylmuramate  (cytosol)
   MetaNetX MNXR95792

12. 1,6-anhydrous-N-Acetylmuramate kinase
   1,6-anhydrous-N-Acetylmuramate + ATP + H2O => N-acetylmuramate 6-phosphate + ADP + H+  (cytosol)
   MetaNetX MNXR95840

13. N-Acetyl-D-glucosamine(anhydrous)N-Acetylmuramyl-tetrapeptide amidase (periplasm)
   N-Acetyl-D-glucosamine(anhydrous)N-Acetylmuramyl-tetrapeptide + H2O => L-alanine-D-glutamate-meso-2,6-diaminoheptanedioate-D-alanine + N-Acetyl-D-glucosamine(anhydrous)N-Acetylmuramic acid  (periplasm)
   MetaNetX MNXR95546

14. Tetrapeptide (LalaDgluMdapDala) transport via ABC system (periplasm)
   L-alanine-D-glutamate-meso-2,6-diaminoheptanedioate-D-alanine [periplasm] + ATP [cytosol] + H2O [cytosol] => L-alanine-D-glutamate-meso-2,6-diaminoheptanedioate-D-alanine [cytosol] + ADP [cytosol] + H+ [cytosol] + Phosphate [cytosol]
   Genes: k141_28_167 or (k141_28_134 and k141_28_136 and k141_47_491) or (k141_28_136 and k141_28_167 and k141_47_491) or (k141_28_167 and k141_47_489 and k141_47_491) or (k141_47_489 and k141_47_491 and k141_47_492)
   MetaNetX MNXR95050

15. UDP-N-acetylmuramate:L-alanyl-gamma-D-glutamyl-meso-diaminopimelate-D-alanine ligase
   L-alanine-D-glutamate-meso-2,6-diaminoheptanedioate-D-alanine + ATP + UDP-N-acetylmuramate => ADP + H+ + Phosphate + UDP-N-acetylmuramoyl-L-alanyl-D-gamma-glutamyl-meso-2,6-diaminopimelate-D-alanine  (cytosol)
   Genes: k141_28_175
   MetaNetX MNXR143441

16. UDP-N-acetylmuramoyl-L-alanyl-D-gamma-glutamyl-meso-2,6-diaminopimelate-D-alanine L,D-carboxypeptidase
   H2O + UDP-N-acetylmuramoyl-L-alanyl-D-gamma-glutamyl-meso-2,6-diaminopimelate-D-alanine => D-Alanine + UDP-N-acetylmuramoyl-L-alanyl-D-gamma-glutamyl-meso-2,6-diaminopimelate  (cytosol)
   MetaNetX MNXR105116

17. GlcNAc-anhMurNAc tetrapeptide transport in via proton symport (periplasm)
   N-Acetyl-D-glucosamine(anhydrous)N-Acetylmuramyl-tetrapeptide [periplasm] + H+ [periplasm] => N-Acetyl-D-glucosamine(anhydrous)N-Acetylmuramyl-tetrapeptide [cytosol] + H+ [cytosol]
   MetaNetX MNXR95549

18. N-Acetyl-D-glucosamine(anhydrous)N-Acetylmuramyl-tetrapeptide amidase
   N-Acetyl-D-glucosamine(anhydrous)N-Acetylmuramyl-tetrapeptide + H2O => L-alanine-D-glutamate-meso-2,6-diaminoheptanedioate-D-alanine + N-Acetyl-D-glucosamine(anhydrous)N-Acetylmuramic acid  (cytosol)
   MetaNetX MNXR95546

19. N-Acetyl-D-glucosamine(anhydrous)N-Acetylmuramyl beta -1,4-N-acetylglucosaminidase
   N-Acetyl-D-glucosamine(anhydrous)N-Acetylmuramic acid + H2O => N-Acetyl-D-glucosamine + 1,6-anhydrous-N-Acetylmuramate  (cytosol)
   Genes: k141_43_21
   MetaNetX MNXR95550

20. N-Acetyl-D-glucosamine(anhydrous)N-Acetylmuramyl-tetrapeptide beta -1,4-N-acetylglucosaminidase
   N-Acetyl-D-glucosamine(anhydrous)N-Acetylmuramyl-tetrapeptide + H2O => N-Acetyl-D-glucosamine + 1,6-anhydrous-N-Acetylmuramyl-tetrapeptide  (cytosol)
   Genes: k141_43_21
   MetaNetX MNXR95548

21. Anhydrous-N-Acetylmuramyl-tetrapeptide amidase
   1,6-anhydrous-N-Acetylmuramyl-tetrapeptide + H2O => L-alanine-D-glutamate-meso-2,6-diaminoheptanedioate-D-alanine + 1,6-anhydrous-N-Acetylmuramate  (cytosol)
   MetaNetX MNXR95793

22. Murein D,D-endopeptidase (murein5px4p) (periplasm)
   H2O + Two disacharide linked murein units, pentapeptide crosslinked tetrapeptide (A2pm->D-ala) (middle of chain) => Two linked disacharide pentapeptide and tetrapeptide murein units (uncrosslinked, middle of chain)  (periplasm)
   MetaNetX MNXR101436

23. Murein L,D-endopeptidase (murein3px3p) (periplasm)
   H2O + Two disacharide linked murein units, tripeptide crosslinked tripeptide (A2pm->A2pm) (middle of chain) => Two linked disacharide tripeptide murein units (uncrosslinked, middle of chain)  (periplasm)
   MetaNetX MNXR143242

24. Murein lytic transglycosylase (murein3p3p) (periplasm)
   Two linked disacharide tripeptide murein units (uncrosslinked, middle of chain) => 2 N-Acetyl-D-glucosamine(anhydrous)N-Acetylmuramyl-tripeptide  (periplasm)
   Genes: k141_11_113
   MetaNetX MNXR143247

25. Murein L,D-endopeptidase (murein5px3p) (periplasm)
   H2O + Two disacharide linked murein units, pentapeptide corsslinked tripeptide (A2pm->A2pm) (middle of chain) => Two linked disacharide pentapeptide and tripeptide murein units (uncrosslinked, middle of chain)  (periplasm)
   MetaNetX MNXR143243

26. Murein lytic transglycosylase (murein4p4p) (periplasm)
   Two linked disacharide tetrapeptide murein units (uncrosslinked, middle of chain) => 2 N-Acetyl-D-glucosamine(anhydrous)N-Acetylmuramyl-tetrapeptide  (periplasm)
   Genes: k141_11_113
   MetaNetX MNXR143245

Genes: k141_28_167, k141_28_134, k141_28_136, k141_47_491, k141_47_489, k141_47_492, k141_43_21, k141_47_190, k141_11_113, k141_28_175

Subsystem: Murein Recycling